One subsystem of Path2Models BMID000000140376, a genome-scale metabolic model of Rickettsia rickettsii str. Arizona: 1 reaction and 1 gene.
The model assigns no subsystems; reactions are grouped by the KEGG pathway of their KEGG reaction, so a group may be only a fragment of its pathway. Arrows are two-way because the pipeline did not curate directions.

1. UDP-glucose:NAD+ 6-oxidoreductase, EC 1.1.1.22
   H2O + UDP-D-glucose(2-) + 2 NAD(+) ⇌ 3 H(+) + 2 NADH(2-) + UDP-alpha-D-glucuronate(3-)  (intracellular)
   Genes: RPO_06690

Subsystem: Pentose and glucuronate interconversions